Purine metabolism in Atopobiaceae bacterium UBA1025
Subsystem of 1951451.0 (lanl/friendlyNets), a genome-scale metabolic model of Atopobiaceae bacterium UBA1025. It holds 58 reactions and 45 genes.
The model file names no subsystems; reactions are grouped by the subsystem or pathway that their identifiers have in BiGG, VMH, KEGG or MetaCyc, so a group may be only a fragment of its pathway.

1. XTP pyrophosphohydrolase, EC 3.6.1.-, 3.6.1.19, 3.6.1.66
   XTP + H2O => XMP + PPi + 2 H+  (cytosol)
   Genes: MCR4871043.1

2. Xanthosine-5'-phosphate:L-glutamine amido-ligase (AMP-forming), EC 6.3.5.2
   H2O + ATP + L-Glutamine + XMP => PPi + AMP + L-Glutamate + 3 H+ + GMP  (cytosol)
   Genes: MCR4869965.1 or MCR4870203.1 or MCR4869715.1 or MCR4870203.1 or MCR4869715.1

3. Guanosine 5'-monophosphate phosphohydrolase, EC 3.1.3.5
   GMP + H2O => Guanosine + Phosphate  (cytosol)
   Genes: MCR4869904.1 or MCR4870756.1

4. guanosine:phosphate alpha-D-ribosyltransferase, EC 2.4.2.1, 2.4.2.15
   Phosphate + Guanosine <=> Guanine + Ribose 1-phosphate  (cytosol)
   Genes: MCR4871747.1 or MCR4869814.1 or MCR4870322.1 or MCR4871049.1

5. GMP:diphosphate 5-phospho-alpha-D-ribosyltransferase, EC 2.4.2.22, 2.4.2.7, 2.4.2.8
   PRPP + Guanine => PPi + H+ + GMP  (cytosol)
   Genes: MCR4871217.1

6. ATP:GMP phosphotransferase, EC 2.7.4.8
   ATP + H+ + GMP <=> ADP + GDP  (cytosol)
   Genes: MCR4870447.1

7. Deoxyguanosine:orthophosphate ribosyltransferase, EC 2.4.2.1, 2.4.2.4
   Phosphate + Deoxyguanosine <=> Guanine + deoxyribose-1-phosphate  (cytosol)
   Genes: MCR4871747.1 or MCR4869814.1 or MCR4870322.1 or MCR4871049.1

8. Deoxyadenosine:orthophosphate ribosyltransferase, EC 2.4.2.1
   Deoxyadenosine + Phosphate <=> Adenine + deoxyribose-1-phosphate  (cytosol)
   Genes: MCR4871747.1 or MCR4869814.1 or MCR4870322.1 or MCR4871049.1

9. AMP:diphosphate phospho-D-ribosyltransferase, EC 2.4.2.7, 2.4.2.8
   PRPP + Adenine => PPi + AMP + H+  (cytosol)
   Genes: MCR4871601.1

10. Adenosine:phosphate alpha-D-ribosyltransferase, EC 2.4.2.1
   Phosphate + Adenosine <=> Adenine + Ribose 1-phosphate  (cytosol)
   Genes: MCR4871747.1 or MCR4869814.1 or MCR4870322.1 or MCR4871049.1

11. inosine:phosphate alpha-D-ribosyltransferase, EC 2.4.2.1, 2.4.2.15
   Phosphate + Inosine <=> Ribose 1-phosphate + HYXN  (cytosol)
   Genes: MCR4871747.1 or MCR4869814.1 or MCR4870322.1 or MCR4871049.1

12. IMP:diphosphate phospho-D-ribosyltransferase, EC 2.4.2.8
   PRPP + HYXN => IMP + PPi + H+  (cytosol)
   Genes: MCR4871217.1

13. IMP:L-aspartate ligase (GDP-forming), EC 6.3.4.4
   GTP + L-Aspartate + IMP => Phosphate + GDP + 2 H+ + Adenylosuccinate  (cytosol)
   Genes: MCR4870127.1

14. N6-(1,2-dicarboxyethyl)AMP AMP-lyase (fumarate-forming), EC 4.3.2.2
   Adenylosuccinate <=> Fumarate + AMP  (cytosol)
   Genes: MCR4869822.1 or MCR4869822.1

15. 1-(5'-Phosphoribosyl)-5-amino-4-(N-succinocarboxamide)-imidazole AMP-lyase, EC 4.3.2.2
   SAICAR <=> H+ + Fumarate + AICAR  (cytosol)
   Genes: MCR4869822.1

16. 1-(5'-Phosphoribosyl)-5-amino-4-imidazolecarboxamide:pyrophosphate phosphoribosyltransferase, EC 2.4.2.7
   AICAR + PPi + H+ <=> 5-Amino-4-imidazolecarboxyamide + PRPP  (cytosol)
   Genes: MCR4871601.1

17. 5-phosphoribosylamine:diphosphate phospho-alpha-D-ribosyltransferase (glutamate-amidating), EC 2.4.2.14
   H2O + L-Glutamine + PRPP => 5-Phosphoribosylamine + PPi + L-Glutamate + H+  (cytosol)
   Genes: MCR4870597.1 or MCR4870044.1

18. 5-Phospho-D-ribosylamine:glycine ligase (ADP-forming), EC 6.3.4.13
   ATP + Glycine + 5-Phosphoribosylamine => ADP + Phosphate + H+ + GAR  (cytosol)
   Genes: MCR4870125.1

19. 10-Formyltetrahydrofolate:5'-phosphoribosylglycinamide formyltransferase, EC 2.1.2.2
   10-Formyltetrahydrofolate + GAR <=> H+ + Tetrahydrofolate + N-Formyl-GAR  (cytosol)
   Genes: MCR4870880.1 or MCR4870885.1

20. 10-Formyltetrahydrofolate:5'-phosphoribosyl-5-amino-4-imidazolecarboxamide formyltransferase, EC 2.1.2.3
   10-Formyltetrahydrofolate + AICAR <=> Tetrahydrofolate + FAICAR  (cytosol)
   Genes: MCR4869760.1

21. IMP 1,2-hydrolase (decyclizing), EC 2.1.2.3, 3.5.4.10
   H2O + IMP <=> FAICAR  (cytosol)
   Genes: MCR4869761.1

22. 5'-Phosphoribosylformylglycinamide:L-glutamine amido-ligase (ADP-forming), EC 6.3.5.3
   H2O + ATP + L-Glutamine + N-Formyl-GAR => ADP + Phosphate + L-Glutamate + H+ + 5'-Phosphoribosylformylglycinamidine  (cytosol)
   Genes: MCR4870812.1 and MCR4870812.1

23. 2-(Formamido)-N1-(5-phosphoribosyl)acetamidine cyclo-ligase (ADP-forming), EC 6.3.3.1
   5'-Phosphoribosylformylglycinamidine + ATP => AIR + ADP + Phosphate + H+  (cytosol)
   Genes: MCR4870881.1 or MCR4870884.1

24. XMP:pyrophosphate phosphoribosyltransferase, EC 2.4.2.22, 2.4.2.8
   PRPP + XAN => PPi + H+ + XMP  (cytosol)
   Genes: MCR4870538.1

25. Xanthosine 5'-phosphate phosphohydrolase, EC 3.1.3.5
   H2O + XMP => Xanthosine + Phosphate  (cytosol)
   Genes: MCR4869904.1 or MCR4870756.1

26. Xanthosine:orthophosphate ribosyltransferase, EC 2.4.2.-, 2.4.2.1
   Phosphate + Xanthosine <=> XAN + Ribose 1-phosphate  (cytosol)
   Genes: MCR4871747.1 or MCR4869814.1 or MCR4870322.1 or MCR4871049.1

27. hypoxanthine:NAD+ oxidoreductase, EC 1.17.1.4
   NAD + H2O + HYXN <=> NADH + XAN + H+  (cytosol)
   Genes: MCR4871723.1 or MCR4870456.1

28. xanthine:NAD+ oxidoreductase, EC 1.1.1.204, 1.17.1.4
   H2O + NAD + XAN => Urate + NADH + H+  (cytosol)
   Genes: MCR4871723.1 and MCR4870456.1

29. IMP:NAD+ oxidoreductase, EC 1.1.1.205
   H2O + NAD + IMP <=> NADH + H+ + XMP  (cytosol)
   Genes: MCR4871026.1

30. Inosine 5'-monophosphate phosphohydrolase, EC 3.1.3.5, 3.1.3.99
   H2O + IMP => Phosphate + Inosine  (cytosol)
   Genes: MCR4869904.1 or MCR4870756.1

31. Deoxyinosine:orthophosphate ribosyltransferase, EC 2.4.2.1, 2.4.2.4
   Deoxyinosine + Phosphate <=> HYXN + deoxyribose-1-phosphate  (cytosol)
   Genes: MCR4871747.1 or MCR4869814.1 or MCR4870322.1 or MCR4871049.1

32. guanosine-3',5'-bis(diphosphate) 3'-diphosphohydrolase, EC 3.1.7.2
   Guanosine 3',5'-bis(diphosphate) + H2O => GDP + PPi  (cytosol)
   Genes: MCR4871006.1 or MCR4871809.1

33. Inosine 5'-triphosphate pyrophosphohydrolase, EC 3.6.1.-, 3.6.1.19, 3.6.1.8
   ITP + H2O => PPi + 2 H+ + IMP  (cytosol)
   Genes: MCR4871043.1

34. ATP:AMP phosphotransferase, EC 2.7.4.3
   ATP + AMP + H+ <=> 2 ADP  (cytosol)
   Genes: MCR4871891.1

35. 2'-Deoxyguanosine 5'-triphosphate:oxydized-thioredoxin 2'-oxidoreductase, EC 1.17.4.2
   GTP + trdrd => H2O + dGTP + trdox  (cytosol)
   Genes: MCR4870256.1 or MCR4869870.1

36. dGTP:pyruvate 2-O-phosphotransferase, EC 2.7.1.40
   dGTP + Pyruvate <=> dGDP + Phosphoenolpyruvate + H+  (cytosol)
   Genes: MCR4869996.1 or MCR4870959.1

37. dATP:pyruvate 2-O-phosphotransferase, EC 2.7.1.40
   Pyruvate + dATP <=> Phosphoenolpyruvate + H+ + dADP  (cytosol)
   Genes: MCR4869996.1 or MCR4870959.1

38. ATP:dAMP phosphotransferase, EC 2.7.4.11, 2.7.4.3
   dAMP + ATP + H+ <=> ADP + dADP  (cytosol)
   Genes: MCR4871891.1

39. ATP:(d)GMP phosphotransferase, EC 2.7.4.12, 2.7.4.8
   ATP + H+ + dGMP <=> ADP + dGDP  (cytosol)
   Genes: MCR4870447.1

40. dGTP triphosphohydrolase, EC 3.1.5.1
   H2O + dGTP <=> Triphosphate + Deoxyguanosine  (cytosol)
   Genes: MCR4871348.1

41. 2'-Deoxyguanosine 5'-triphosphate diphosphohydrolase, EC 3.6.1.-, 3.6.1.19
   H2O + dGTP => PPi + 2 H+ + dGMP  (cytosol)
   Genes: MCR4870758.1

42. 2'-Deoxyguanosine 5'-monophosphate phosphohydrolase, EC 3.1.3.5
   dGMP + H2O => Deoxyguanosine + Phosphate  (cytosol)
   Genes: MCR4869904.1 or MCR4870756.1

43. Adenosine 5'-monophosphate phosphohydrolase, EC 3.1.3.5
   H2O + AMP => Adenosine + Phosphate  (cytosol)
   Genes: MCR4869904.1

44. 5-carboxyamino-1-(5-phospho-D-ribosyl)imidazole carboxymutase, EC 5.4.99.18
   5-phosphoribosyl-5-carboxyaminoimidazole <=> 5'-Phosphoribosyl-4-carboxy-5-aminoimidazole  (cytosol)
   Genes: MCR4871490.1

45. 1-(5-Phosphoribosyl)-5-amino-4-carboxyimidazole:L-aspartate ligase (ADP-forming), EC 6.3.2.6
   5'-Phosphoribosyl-4-carboxy-5-aminoimidazole + ATP + L-Aspartate => SAICAR + ADP + Phosphate + H+  (cytosol)
   Genes: MCR4869827.1

46. ADPribose ribophosphohydrolase, EC 3.6.1.-, 3.6.1.13, 3.6.1.21
   ADPribose + H2O => AMP + 2 H+ + ribose-5-phosphate  (cytosol)
   Genes: MCR4870049.1 or MCR4870124.1

47. GTP:pyruvate 2-O-phosphotransferase, EC 2.7.1.40
   Pyruvate + GTP => GDP + Phosphoenolpyruvate + H+  (cytosol)
   Genes: MCR4869996.1 or MCR4870959.1

48. ATP:GTP 3'-diphosphotransferase, EC 2.7.6.5
   ATP + GTP => Guanosine 5'-triphosphate,3'-diphosphate + AMP + 2 H+  (cytosol)
   Genes: MCR4871006.1 or MCR4871809.1

49. GTP phosphohydrolase (vesicle-releasing), EC 3.6.1.15, 3.6.1.5, 3.6.5.1
   H2O + GTP => Phosphate + GDP + H+  (cytosol)
   Genes: MCR4870578.1

50. 2'-Deoxyadenosine 5'-monophosphate phosphohydrolase, EC 3.1.3.5
   H2O + dAMP => Phosphate + Deoxyadenosine  (cytosol)
   Genes: MCR4869904.1 or MCR4870756.1

51. GTP diphosphohydrolase (diphosphate-forming), EC 3.6.1.19, 3.6.1.8
   H2O + GTP => PPi + 2 H+ + GMP  (cytosol)
   Genes: MCR4870758.1

52. 2'-Deoxyguanosine 5'-diphosphate:oxidized-thioredoxin 2'-oxidoreductase, EC 1.17.4.1
   GDP + trdrd => H2O + dGDP + trdox  (cytosol)
   Genes: MCR4869798.1

53. ATP:carbamate phosphotransferase, EC 2.7.2.2
   ATP + CO2 + NH3 <=> ADP + 2 H+ + Carbamoylphosphate  (cytosol)
   Genes: MCR4870051.1

54. ATP diphosphohydrolase (diphosphate-forming), EC 3.6.1.8
   H2O + ATP => PPi + AMP + 2 H+  (cytosol)
   Genes: MCR4870758.1

55. 2'-Deoxyinosine-5'-triphosphate pyrophosphohydrolase, EC 3.6.1.-, 3.6.1.19
   dITP + H2O => dIMP + PPi + 2 H+  (cytosol)
   Genes: MCR4871043.1

56. 2'-Deoxyadenosine 5'-triphosphate:oxydized-thioredoxin 2'-oxidoreductase, EC 1.17.4.2
   ATP + trdrd => H2O + dATP + trdox  (cytosol)
   Genes: MCR4870256.1 or MCR4869870.1

57. rxn04457
   5-Hydroxy-2-oxo-4-ureido-2,5-dihydro-1H-imidazole-5-carboxylate => (R)-Allantoin + CO2  (cytosol)

58. ATP:GDP phosphotransferase, EC 2.7.4.6
   ATP + GDP => ADP + GTP  (cytosol)

Genes: MCR4871217.1, MCR4871747.1, MCR4869814.1, MCR4870322.1, MCR4871049.1, MCR4869822.1, MCR4871601.1, MCR4871723.1, MCR4870456.1, MCR4871043.1, MCR4871006.1, MCR4871809.1, MCR4871891.1, MCR4869904.1, MCR4870756.1, MCR4869996.1, MCR4870959.1, MCR4869965.1, MCR4870203.1, MCR4869715.1, MCR4870256.1, MCR4869870.1, MCR4870597.1, MCR4870044.1, MCR4870127.1, MCR4871348.1, MCR4870447.1, MCR4869827.1, MCR4870538.1, MCR4869761.1, MCR4871490.1, MCR4870049.1, MCR4870124.1, MCR4870125.1, MCR4870881.1, MCR4870884.1, MCR4869760.1, MCR4871026.1, MCR4870578.1, MCR4870758.1, MCR4870812.1, MCR4869798.1, MCR4870051.1, MCR4870880.1, MCR4870885.1